Histidine metabolism in Corynebacterium diphtheriae bv. mitis str. ISS 3319
Subsystem of 1450520.3 (emmamglass/ProbioticsAndWomensHealth), a genome-scale metabolic model of Corynebacterium diphtheriae bv. mitis str. ISS 3319. It holds 10 reactions and 13 genes.
The model file names no subsystems; reactions are grouped by the subsystem or pathway that their identifiers have in BiGG, VMH, KEGG or MetaCyc, so a group may be only a fragment of its pathway.
Gene identifiers with a prefix, such as cds:CDC7B_1250, appear to be sequence matches in KEGG and can belong to other species.

1. Phosphoribosyladenosine Triphosphate:Pyrophosphate Phosphoribosyltransferase (rxn19213_c), EC 2.4.2.17
   PRPP + ATP → PPi + Phosphoribosyl-ATP + H+  (cytosol)
   Genes: cds:CDC7B_1250

2. Phosphoribosyl-Atp Pyrophosphatase (rxn19898_c), EC 3.6.1.31
   H2O + Phosphoribosyl-ATP → PPi + 2 H+ + Phosphoribosyl-AMP  (cytosol)
   Genes: cdi:DIP1257

3. 1-(5-phospho-D-ribosyl)-AMP 1,6-hydrolase (rxn30697_c), EC 3.5.4.19
   Phosphoribosyl-AMP + H2O ⇌ phosphoribosylformiminoaicar-phosphate  (cytosol)
   Genes: cdi:DIP1557

4. 1-(5-Phosphoribosyl)-5-[(5-Phosphoribosylamino)Methylideneamino]Imidazole-4-Carboxamide Ketol-Isomerase (rxn20608_c), EC 5.3.1.16
   phosphoribosylformiminoaicar-phosphate ⇌ phosphoribulosylformimino-AICAR-phosphate  (cytosol)
   Genes: asoc:CB4_00739

5. GLUTAMIDOTRANS-RXN (rxn19830_c), EC 2.4.2.-, 4.1.3.-, 4.3.2.10
   phosphoribulosylformimino-AICAR-phosphate + L-Glutamine → D-erythro-imidazol-glycerol-phosphate + L-Glutamate + H+ + AICAR  (cytosol)
   Genes: cds:CDC7B_1559 or cdh:CDB402_1463

6. 5-Amino-2-oxopentanoate:2-oxoglutarate aminotransferase (rxn38148_c), EC 2.6.1.9
   imidazole acetol-phosphate + L-Glutamate ⇌ L-histidinol-phosphate + 2-Oxoglutarate  (cytosol)
   Genes: cds:CDC7B_1563 or cdi:DIP1681 or cds:CDC7B_0136

7. HISTIDPHOS-RXN (rxn30698_c), EC 3.1.3.15
   H2O + L-histidinol-phosphate → L-Histidinol + Phosphate  (cytosol)
   Genes: cds:CDC7B_0694 or ckp:ckrop_1443

8. Histidinol dehydrogenase (rxn19896_c), EC 1.1.1.23
   NAD + L-Histidinol ⇌ NADH + H+ + L-Histidinal  (cytosol)
   Genes: cds:CDC7B_1564

9. Histidinal dehydrogenase (rxn19892_c), EC 1.1.1.23
   L-Histidinal + H2O + NAD ⇌ L-Histidine + NADH + 2 H+  (cytosol)
   Genes: cds:CDC7B_1564

10. D-erythro-1-(Imidazol-4-yl)glycerol 3-phosphate hydro-lyase (rxn30708_c), EC 4.2.1.19
   D-erythro-imidazol-glycerol-phosphate → H2O + imidazole acetol-phosphate  (cytosol)
   Genes: cdz:CD31A_1580